beta-Alanine metabolism in Geobacter bemidjiensis (strain Bem / ATCC BAA-1014 / DSM 16622)
Subsystem of Path2Models BMID000000140854, a genome-scale metabolic model of Geobacter bemidjiensis (strain Bem / ATCC BAA-1014 / DSM 16622). It holds 2 reactions and 4 genes.
The model assigns no subsystems; reactions are grouped by the KEGG pathway of their KEGG reaction, so a group may be only a fragment of its pathway. Arrows are two-way because the pipeline did not curate directions.

- H(+) + diphosphate(3-) + AMP + (R)-pantothenate <=> beta-alanine zwitterion + ATP + (R)-pantoate in the intracellular. (R)-Pantoate:beta-alanine ligase (AMP-forming) (EC 6.3.2.1), encoded by Gbem_3011 or MetaCyc_GHFR_3071_MONOMER.
- H(+) + L-aspartate(1-) <=> CO(2) + beta-alanine zwitterion in the intracellular. L-aspartate 1-carboxy-lyase (beta-alanine-forming) (EC 4.1.1.11, 4.1.1.15), encoded by Gbem_3010 or MetaCyc_GHFR_3070_MONOMER.